One subsystem of model_Tgondii (BioSystemsUM/merlinv4_paper), a genome-scale metabolic model of Toxoplasma gondii ME49: 6 reactions and 3 genes.

1. cis-3-Chloro-2-propene-1-ol + NAD+ <=> cis-3-Chloroallyl aldehyde + NADH + H+, EC 1.1.1.1
   cis-3-Chloro-2-propene-1-ol + NAD+ <=> H+ + NADH + cis-3-Chloroallyl aldehyde  (inside)
   Genes: TGME49_311780

2. cis-3-Chloroallyl aldehyde + H2O <=> cis-3-Chloroacrylic acid + 2 H+, EC 1.2.1.3
   H2O + cis-3-Chloroallyl aldehyde <=> 2 H+ + cis-3-Chloroacrylic acid  (inside)
   Genes: TGME49_288450 or TGME49_264000

3. trans-3-Chloro-2-propene-1-ol + NAD+ <=> trans-3-Chloroallyl aldehyde + NADH + H+, EC 1.1.1.1
   trans-3-Chloro-2-propene-1-ol + NAD+ <=> H+ + trans-3-Chloroallyl aldehyde + NADH  (inside)
   Genes: TGME49_311780

4. trans-3-Chloroallyl aldehyde + H2O <=> trans-3-Chloroacrylic acid + 2 H+, EC 1.2.1.3
   H2O + trans-3-Chloroallyl aldehyde <=> 2 H+ + trans-3-Chloroacrylic acid  (inside)
   Genes: TGME49_264000 or TGME49_288450

5. Trichloroethanol <=> Chloral
   Trichloroethanol <=> Chloral  (inside)

6. Chloroacetaldehyde + NAD+ + H2O <=> Chloroacetic acid + NADH + H+, EC 1.2.1.3
   H2O + NAD+ + Chloroacetaldehyde <=> H+ + NADH + Chloroacetic acid  (inside)
   Genes: TGME49_264000 or TGME49_288450

Genes: TGME49_264000, TGME49_288450, TGME49_311780

Subsystem: Chloroalkane and chloroalkene degradation